GCA_013009555.1 (dienerlab/2026_strain_course): L-lysine biosynthesis II
Organism: an organism or community that the file does not name
7 reactions and 6 genes.

- ATP + L-Aspartate ⇌ ADP + 4-Phospho-L-aspartate in the cytosol. ATP:L-aspartate 4-phosphotransferase (EC 2.7.2.4), encoded by CP046176_1_2877 or CP046176_1_788. KEGG R00480; MetaNetX MNXR96085.
- Phosphate + NADP + L-Aspartate4-semialdehyde ⇌ H+ + NADPH + 4-Phospho-L-aspartate in the cytosol. L-Aspartate-4-semialdehyde:NADP+ oxidoreductase (phosphorylating) (EC 1.2.1.11), encoded by CP046176_1_3454. KEGG R02291; MetaNetX MNXR96039.
- Pyruvate + L-Aspartate4-semialdehyde → H+ + H2O + (2S,4S)-4-Hydroxy-2,3,4,5-tetrahydrodipicolinate in the cytosol. L-Aspartate-4-semialdehyde hydro-lyase (adding pyruvate and cyclizing) (EC 4.3.3.7), encoded by CP046176_1_2315.
- H+ + NADH + (2S,4S)-4-Hydroxy-2,3,4,5-tetrahydrodipicolinate → H2O + NAD + tetrahydrodipicolinate in the cytosol. 2,3,4,5-Tetrahydrodipicolinate:NAD+ oxidoreductase (EC 1.17.1.8), no gene assigned.
- H+ + NADPH + (2S,4S)-4-Hydroxy-2,3,4,5-tetrahydrodipicolinate → H2O + NADP + tetrahydrodipicolinate in the cytosol. 2,3,4,5-Tetrahydrodipicolinate:NADP+ oxidoreductase (EC 1.17.1.8), no gene assigned.
- LL-2,6-Diaminopimelate ⇌ meso-2,6-Diaminopimelate in the cytosol. LL-2,6-Diaminoheptanedioate 2-epimerase (EC 5.1.1.7), encoded by CP046176_1_1687. KEGG R02735; MetaNetX MNXR97143.
- H+ + meso-2,6-Diaminopimelate → CO2 + L-Lysine in the cytosol. meso-2,6-diaminoheptanedioate carboxy-lyase (L-lysine-forming) (EC 4.1.1.20), encoded by CP046176_1_2878. KEGG R00451; MetaNetX MNXR97141.

Genes: CP046176_1_2878, CP046176_1_2877, CP046176_1_788, CP046176_1_3454, CP046176_1_2315, CP046176_1_1687